Pentose and glucuronate interconversions in Campylobacter coli 1957
Subsystem of AGORA2 Campylobacter coli 1957, a genome-scale metabolic model of Campylobacter coli 1957, version 2.01. It holds 7 reactions and 9 genes.

1. arabinose-5-phosphate isomerase, EC 5.3.1.13
   D-ribulose 5-phosphate(2-) <=> D-Arabinose 5-phosphate  (cytosol)
   Genes: CCO65_RS03540

2. altronate hydrolase, EC 4.2.1.7
   D-Altronate => 2-Dehydro-3-deoxy-D-gluconate + H2O  (cytosol)
   Genes: WP_002806554.1 or FOC43_RS05020 [WP_002779462.1]

3. 2-dehydro-3-deoxygluconokinase, EC 2.7.1.178, 2.7.1.45
   2-Dehydro-3-deoxy-D-gluconate + ATP => 2-Dehydro-3-deoxy-D-gluconate 6-phosphate + ADP + H+  (cytosol)
   Genes: CCO65_RS04230

4. D ribose aldose ketose isomerase
   D-ribose <=> D-ribulose  (cytosol)
   Genes: CCO65_RS06450

5. D-Galactono-1,4-lactone hydroxyacylhydrolase
   gamma-D-Galactonolactone + H2O <=> D-Galactonate + H+  (cytosol)
   Genes: WP_002810734.1

6. L-ribulose-5-phosphate 3-epimerase, EC 5.1.3.22, 5.-.-.-
   L-Ribulose 5-phosphate <=> L-Xylulose 5-phosphate  (cytosol)
   Genes: 887297.3.1460_38.peg

7. xylose isomerase, EC 5.3.1.5
   aldehydo-D-xylose <=> D-xylulose  (cytosol)
   Genes: CCO65_RS07170 or WP_002817009.1

Genes: CCO65_RS03540, WP_002806554.1, FOC43_RS05020, CCO65_RS04230, CCO65_RS06450, WP_002810734.1, 887297.3.1460_38.peg, CCO65_RS07170, WP_002817009.1